One subsystem of AGORA2 Escherichia coli 96 0932, a genome-scale metabolic model of Escherichia coli 96 0932, version 2.01: 12 reactions and 21 genes.

1. S-Alkyl-L-cysteine S-oxide alkyl-sulfenate-lyase
   S-Alkyl-L-cysteine S-oxide <=> 2-aminoacrylic acid + Alkyl sulfenate  (cytosol)
   Genes: WP_001302355.1 or EC960932_RS06515

2. thiol-containing-reductant:hydroperoxide oxidoreductase
   2 Aryl thiol + Hydroperoxide <=> Water + alcohol + Oxidized thiol-containing reductant (R-S-S-R)  (cytosol)
   Genes: WP_000152320.1 or WP_001068682.1

3. S-Methyl-3-phospho-1-thio-D-glycerate phosphohydrolase
   Water + S-Methyl-3-phospho-1-thio-D-glycerate <=> proton + S-Methyl-1-thio-D-glycerate + hydrogenphosphate  (cytosol)
   Genes: WP_000032691.1 or EC960932_RS04855

4. Sulfoacetaldehyde acetyltransferase, EC 2.3.3.15
   hydrogenphosphate + Sulfoacetaldehyde => Acetyl phosphate + proton + Sulfite  (cytosol)
   Genes: WP_001285914.1 or EC960932_RS21435

5. sulfite reductase (NADPH2), EC 1.8.1.2
   5 proton + 3 Nicotinamide adenine dinucleotide phosphate - reduced + Sulfite => 3 Water + Hydrogen sulfide + 3 Nicotinamide adenine dinucleotide phosphate  (cytosol)
   Genes: 1005413.3.3584_14.peg or 1005413.3.3585_15.peg

6. Thiosulfate thiol sulfurtransferase
   2 Reduced glutathione + thiosulfate(2-) <=> Oxidized glutathione + Hydrogen sulfide + Sulfite  (cytosol)
   Genes: WP_000144581.1
   MetaNetX MNXR84885

7. Thiosulfate Sulfurtransferase, EC 2.8.1.1
   hydrogen cyanide + thiosulfate(2-) <=> proton + Sulfite + thiocyanate  (cytosol)
   Genes: EC960932_RS04650
   MetaNetX MNXR68599

8. Sulfate adenyltransferase, EC 2.7.7.4
   ATP + GTP + Water + sulfate => 5-adenylyl sulfate(2-) + GDP + hydrogenphosphate + Diphosphate  (cytosol)
   Genes: EC960932_RS07820 and (EC960932_RS07815 or WP_000372111.1)
   MetaNetX MNXR69878

9. Taurine dioxygenase, EC 1.14.11.17
   2-Oxoglutarate + O2 + Taurine => Aminoacetaldehyde + Carbon dioxide + proton + Sulfite + Succinate  (cytosol)
   Genes: EC960932_RS21255
   MetaNetX MNXR69939

10. FMN-dependent monooxygenase taurine
   Reduced FMN + O2 + Taurine => Aminoacetaldehyde + FMN + Water + proton + Sulfite  (cytosol)
   Genes: WP_000055981.1 or EC960932_RS10935
   MetaNetX MNXR82821

11. AMP,sulfite:thioredoxin-disulfide oxidoreductase(adenosine-5-phosphosulfate-forming), EC 1.8.4.10
   Water + Phosphoadenosine phosphosulfate + Reduced thioredoxin => AMP + 2 proton + hydrogenphosphate + Sulfite + Oxidized thioredoxin  (cytosol)
   Genes: EC960932_RS07770 and unknown gene
   MetaNetX MNXR81713

12. Thioredoxin reductase (EC 1.8.1.9)
   proton + Nicotinamide adenine dinucleotide phosphate - reduced + Oxidized thioredoxin <=> Nicotinamide adenine dinucleotide phosphate + Reduced thioredoxin  (cytosol)
   Genes: EC960932_RS10710 or WP_000537418.1
   MetaNetX MNXR84310

Genes: WP_001302355.1, EC960932_RS06515, WP_000152320.1, WP_001068682.1, WP_000032691.1, EC960932_RS04855, EC960932_RS07770, WP_001285914.1, EC960932_RS21435, EC960932_RS07820, EC960932_RS07815, WP_000372111.1, 1005413.3.3584_14.peg, 1005413.3.3585_15.peg, EC960932_RS21255, WP_000055981.1, EC960932_RS10935, EC960932_RS04650, EC960932_RS10710, WP_000537418.1, WP_000144581.1

Subsystem: Sulfur metabolism